1055532.3 (emmamglass/PATHGENN): Alanine, aspartate and glutamate metabolism
Organism: Helicobacter pylori Aklavik86
14 reactions and 14 genes.
The model file names no subsystems; reactions are grouped by the subsystem or pathway that their identifiers have in BiGG, VMH, KEGG or MetaCyc, so a group may be only a fragment of its pathway.
The model names genes by KEGG entries, such as hpyk:HPAKL86_03680. These are probably homologs, not this organism's own genes.

- L-Asparagine + H2O -> NH3 + L-Aspartate in the cytosol. ASNN (EC 3.5.1.1, 3.5.1.38), encoded by hpyk:HPAKL86_03680.
- L-Aspartate <-> Fumarate + NH3 in the cytosol. L-Aspartate ammonia-lyase (EC 3.5.1.38, 4.3.1.1), encoded by hpyk:HPAKL86_04820.
- 2-Oxoglutarate + L-Aspartate <-> L-Glutamate + Oxaloacetate in the cytosol. 2-oxoglutarate-glutamate aminotransferase (EC 2.6.1.1), encoded by hpyk:HPAKL86_04320.
- L-Glutamine + D-fructose-6-phosphate <-> L-Glutamate + D-Glucosamine phosphate in the cytosol. Glucosamine--Fructose-6-Phosphate Aminotransferase (Isomerizing) (EC 2.6.1.16), encoded by hpyk:HPAKL86_00220.
- NADP + 2 L-Glutamate <-> NADPH + 2-Oxoglutarate + L-Glutamine + H+ in the cytosol. GOGAT (EC 1.4.1.13), encoded by fpe:Ferpe_2010.
- H2O + NADP + L-Glutamate <-> NADPH + NH3 + 2-Oxoglutarate + H+ in the cytosol. Glutamate Dehydrogenase 2 (EC 1.4.1.3, 1.4.1.4), encoded by fpe:Ferpe_2010 or hpyk:HPAKL86_05550.
- 2-Oxoglutaramate + H2O <-> NH3 + 2-Oxoglutarate in the cytosol. 2-Oxoglutaramate amidohydrolase (EC 3.5.1.-, 3.5.1.111, 3.5.1.3), encoded by hpyk:HPAKL86_04640.
- H2O + L-Glutamine -> NH3 + L-Glutamate in the cytosol. GLUN (EC 3.5.1.2, 3.5.1.38, 6.3.5.4), encoded by hpyk:HPAKL86_01245 or hpyk:HPAKL86_04620 or haxi:HAALTHF_04080n.
- 2 H2O + NADP + 1-Pyrroline-5-carboxylate <-> NADPH + L-Glutamate + H+ in the cytosol. (S)-1-Pyrroline-5-Carboxylate:Nadp+ Oxidoreductase (EC 1.5.1.12), encoded by hpyk:HPAKL86_01435.
- 2 H2O + NAD + 1-Pyrroline-5-carboxylate <-> NADH + L-Glutamate + H+ in the cytosol. 1-Pyrroline-5-Carboxylate Dehydrogenase (EC 1.5.1.12), encoded by hpyk:HPAKL86_01435.
- ATP + NH3 + L-Glutamate -> ADP + Phosphate + L-Glutamine + H+ in the cytosol. Glutamate-Ammonia Ligase (EC 6.3.1.2), encoded by hpyk:HPAKL86_03885.
- 2-Oxosuccinamate + H2O <-> NH3 + Oxaloacetate in the cytosol. 2-Oxosuccinamate amidohydrolase (EC 3.5.1.-, 3.5.1.3), encoded by hpyk:HPAKL86_04640.
- H2O + NAD + L-Alanine <-> NADH + NH3 + Pyruvate + H+ in the cytosol. L-Alanine:NAD+ oxidoreductase (deaminating) (EC 1.4.1.1), encoded by hpyk:HPAKL86_00420.
- L-Alanine + Glyoxalate <-> Pyruvate + Glycine in the cytosol. Alanine--Glyoxylate Aminotransferase (EC 2.6.1.44), encoded by psyc:DABAL43B_1131.

Genes: hpyk:HPAKL86_00220, hpyk:HPAKL86_03680, fpe:Ferpe_2010, hpyk:HPAKL86_05550, hpyk:HPAKL86_04820, hpyk:HPAKL86_00420, hpyk:HPAKL86_01245, hpyk:HPAKL86_04620, haxi:HAALTHF_04080n, psyc:DABAL43B_1131, hpyk:HPAKL86_04320, hpyk:HPAKL86_01435, hpyk:HPAKL86_03885, hpyk:HPAKL86_04640